Legionella_pneumophila_subsp._pneumophila_str._Philadelphia_1_SEED_model (yw595/SEED): MLST
Organism: Legionella pneumophila subsp. pneumophila str. Philadelphia 1
4 reactions and 3 genes.

1. Acetyl-CoA:orthophosphate acetyltransferase (rxn00173), EC 2.3.1.8
   Phosphate + Acetyl-CoA + H+ <=> CoA + Acetylphosphate  (cytosol)
   Genes: peg.1115

2. ATP:(d)GMP phosphotransferase (rxn01509), EC 2.7.4.8
   ATP + dGMP <=> ADP + dGDP  (cytosol)
   Genes: peg.846

3. ATP:(d)GMP phosphotransferase (rxn00239), EC 2.7.4.8
   ATP + GMP <=> ADP + GDP  (cytosol)
   Genes: peg.846

4. D-Glyceraldehyde-3-phosphate ketol-isomerase (rxn00747), EC 5.3.1.1
   Glyceraldehyde3-phosphate <=> Glycerone-phosphate  (cytosol)
   Genes: peg.2733

Genes: peg.1115, peg.846, peg.2733